AGORA2 Enterococcus faecium C309: NAD metabolism
Organism: Enterococcus faecium C309
13 reactions and 13 genes.

reaction | equation | compartment | EC | gene rule | PMID
NADK: NAD Kinase | ATP + NAD+ → ADP + H+ + NADP+ | cytosol | 2.7.1.23 | E6A31_RS11660 [WP_002289847.1] or Y51_RS0114140 | -
NADK2: NAD kinase (dTTP) | dTTP + NAD+ → dTDP + H+ + NADP+ | cytosol | 2.7.1.23 | Y51_RS0114140 or E6A31_RS11660 [WP_002289847.1] | -
NMNAT: nicotinamide-nucleotide adenylyltransferase | ATP + H+ + NMN → NAD+ + Diphosphate | cytosol | 2.7.7.1, 2.7.7.18 | Y51_RS0100375 | -
NMNPH: NMN phosphatase | ADP + H+ + NMN → ATP + N-Ribosylnicotinamide | cytosol | 3.1.3.2 | Y51_RS0108110 | -
PNP: Purine-Nucleoside Phosphorylase | phosphate + N-Ribosylnicotinamide ⇌ H+ + Nicotinamide + alpha-D-Ribose 1-phosphate | cytosol | 2.4.2.-, 2.4.2.1 | (Y51_RS0111620 or Y51_RS0111625) or (deoD [WP_002289197.1] or E6A31_RS00285 [WP_002289198.1]) | -
NNAM: nicotinamidase | H2O + Nicotinamide → Nicotinate + Ammonium | cytosol | 3.5.1.19 | Y51_RS0115585 | -
NAPRT: NAPRTase | H+ + Nicotinate + 5-Phospho-alpha-D-ribose 1-diphosphate → Nicotinate D-ribonucleotide + Diphosphate | cytosol | 2.4.2.11 | - | -
NNATr: Nicotinate-Nucleotide Adenylyltransferase | ATP + H+ + Nicotinate D-ribonucleotide → Deamino-NAD+ + Diphosphate | cytosol | 2.7.7.1, 2.7.7.18 | 1176489.3.75_4.peg | -
NADS1: NAD synthase (nh3) | ATP + Deamino-NAD+ + Ammonium → AMP + H+ + NAD+ + Diphosphate | cytosol | 6.3.1.5, 6.3.5.1 | 1176489.3.2420.peg | -
NADS2: NAD Synthase (Glutamine-Hydrolysing) | ATP + Deamino-NAD+ + L-glutamine + H2O → AMP + L-glutamate + H+ + NAD+ + Diphosphate | cytosol | 6.3.5.1 | purS [WP_002295474.1] | -
NNDMBRT: Nicotinate-nucleotide dimethylbenzimidazole phosphoribosyltransferase | 5,6-Dimethylbenzimidazole + Nicotinate D-ribonucleotide → N1-(5-Phospho-alpha-D-ribosyl)-5,6-dimethylbenzimidazole + H+ + Nicotinate | cytosol | 2.4.2.21 | - | -
NP1_r: nucleotide phosphatase | H+ + Nicotinate + alpha-D-Ribose 1-phosphate ⇌ Nicotinate D-ribonucleoside + phosphate | cytosol | 2.4.2.1 | (Y51_RS0111620 or Y51_RS0111625) or (deoD [WP_002289197.1] or E6A31_RS00285 [WP_002289198.1]) | -
NPR: NADH peroxidase | Hydrogen peroxide + H+ + NADH → 2 H2O + NAD+ | cytosol | - | Y51_RS0101305 or Y51_RS0101305 | -